Tetracycline biosynthesis in Bifidobacterium longum (strain DJO10A)
Subsystem of Path2Models BMID000000140948, a genome-scale metabolic model of Bifidobacterium longum (strain DJO10A). It holds 1 reaction and 1 gene.
The model assigns no subsystems; reactions are grouped by the KEGG pathway of their KEGG reaction, so a group may be only a fragment of its pathway. Arrows are two-way because the pipeline did not curate directions.

1. Acetyl-CoA:carbon-dioxide ligase (ADP-forming) (MNXR358_i), EC 6.4.1.2
   H(+) + malonyl-CoA(5-) + ADP + phosphate <=> acetyl-CoA(4-) + ATP + bicarbonate  (intracellular)
   Genes: BLD_1631
   KEGG R00742